Glycolysis / Gluconeogenesis in Homo sapiens
Subsystem of blankName (saracardoso/Metabolic_Models), a genome-scale metabolic model of Homo sapiens. It holds 40 reactions and 81 genes.

- ethanol + NAD+ -> acetaldehyde + H+ + NADH in the cytosol. MAR03905 (EC 1.1.1.1, 1.1.1.71), encoded by ADHFE1 or ADH6 or PTGR3 or ADH1A or ADH7 or ADH1B or ADH5 or ADH4 or ADH1C. PMID 10868354, 12491384, 12818203, 14674758, 15289102, 15299346, 15327949, 15682493, 15713978. Closed in the default model.
- acetaldehyde + H2O + NADP+ -> acetate + 2 H+ + NADPH in the cytosol. MAR04283 (EC 1.2.1.5), encoded by ALDH3B1 or ALDH3A1 or ALDH3B2 or ALDH1A3. PMID 16411662, 2060039, 7779080, 8155713, 8605195, 9228057. Closed in the default model.
- acetate + ATP + CoA -> acetyl-CoA + AMP + PPi in the cytosol. MAR04097 (EC 6.2.1.1), encoded by ACSS2. PMID 10843999, 11150295, 2884217, 4737256, 5995. Closed in the default model.
- acetate + ATP + H+ -> acetyl adenylate + PPi in the cytosol. MAR04133 (EC 6.2.1.1), encoded by ACSS2. PMID 10843999, 14086739, 238571, 2901103. Closed in the default model.
- acetyl adenylate + CoA -> acetyl-CoA + AMP + H+ in the cytosol. MAR04108 (EC 6.2.1.1), encoded by ACSS2. PMID 10843999, 14086739, 238571, 2901103. Closed in the default model.
- ethanol + NADP+ -> acetaldehyde + H+ + NADPH in the cytosol. MAR03907 (EC 1.1.1.2), encoded by AKR1A1.
- CoA + NAD+ + pyruvate -> acetyl-CoA + CO2 + NADH in the mitochondria. MAR04137 (EC 1.2.4.1, 2.3.1.12, 1.8.1.4, 1.2.1.51), encoded by DLD and PDHX and (PDHA1 or PDHA2) and DLAT and PDHB. PMID 11079566, 2643922, 8548923, 2249846.
- H+ + NADH + pyruvate <-> L-lactate + NAD+ in the peroxisome. MAR04281 (EC 1.1.1.27), encoded by LDHB or LDHA or UEVLD or LDHC or LDHAL6A or LDHAL6B. PMID 12042361, 17045662, 7449128, 9927705.
- acetaldehyde + H2O + NAD+ -> acetate + 2 H+ + NADH in the mitochondria. MAR08357 (EC 1.2.1.3), encoded by ALDH3A2 or ALDH2 or ALDH1B1 or ALDH9A1 or ALDH7A1. Closed in the default model.
- acetate + ATP + CoA -> acetyl-CoA + AMP + PPi in the mitochondria. MAR04099 (EC 6.2.1.1), encoded by ACSS3 or ACSS1. PMID 10843999, 11150295, 2884217, 4737256, 5995. Closed in the default model.
- H2O + methylglyoxal + NADP+ -> 2 H+ + NADPH + pyruvate in the cytosol. MAR04360 (EC 1.2.1.49), encoded by PTGR3. PMID 20958, 4383524, 4391087, 6014, 7107625, 7107626, 7144586, 7763257, 7993370. Closed in the default model.
- H+ + NADH + pyruvate -> L-lactate + NAD+ in the cytosol. MAR04388 (EC 1.1.1.27), encoded by LDHB or LDHA or UEVLD or LDHC or LDHAL6A or LDHAL6B. PMID 12042361, 17045662, 7449128, 9927705. Closed in the default model.
- 2-phospho-D-glycerate <-> H2O + PEP in the cytosol. MAR04363 (EC 4.2.1.11), encoded by ENO1 or ENO3 or ENO2. PMID 3536714, 7357031.
- ADP + H+ + PEP -> ATP + pyruvate in the cytosol. MAR04358 (EC 2.7.1.40), encoded by PKM or TMEM54 or PKLR or HCN3. PMID 1009117, 7154942. Closed in the default model.
- 2-phospho-D-glycerate <-> 3-phospho-D-glycerate in the cytosol. MAR04365 (EC 5.4.2.11), encoded by PGAM2 or PGAM1 or BPGM or PGAM4. PMID 2840859, 6322090, 9688259.
- 1,3-bisphospho-D-glycerate + ADP <-> 3-phospho-D-glycerate + ATP in the cytosol. MAR04368 (EC 2.7.2.3), encoded by CRISP3 or PGK1 or MIA3 or PGK2. PMID 367367, 4203909.
- 1,3-bisphospho-D-glycerate + H2O -> 3-phospho-D-glycerate + H+ + Pi in the cytosol. MAR04370 (EC 3.6.1.7), encoded by ACYP1 or ACYP2.
- 1,3-bisphospho-D-glycerate -> 2,3-bisphospho-D-glycerate + H+ in the cytosol. MAR04371 (EC 5.4.2.1, 5.4.2.4), encoded by PGAM2 or PGAM1 or BPGM or PGAM4.
- 2,3-bisphospho-D-glycerate + H2O -> 3-phospho-D-glycerate + Pi in the cytosol. MAR04372 (EC 3.1.3.13), encoded by BPGM. Closed in the default model.
- 1,3-bisphospho-D-glycerate + H+ + NADH <-> GAP + NAD+ + Pi in the cytosol. MAR04373 (EC 1.2.1.12), encoded by GAPDHS or GAPDH. PMID 12027953, 14993695, 3370218, 7144574.
- DHAP + GAP -> fructose-1,6-bisphosphate in the cytosol. MAR04375 (EC 4.1.2.13), encoded by ALDOC or ALDOB or ALDOA or LOC112694756. PMID 10641038, 10797566, 12417303, 12676688, 1392515, 2752067. Closed in the default model.
- fructose-1,6-bisphosphate + H2O -> fructose-6-phosphate + Pi in the cytosol. MAR04377 (EC 3.1.3.11), encoded by FBP2 or FBP1. PMID 15295071, 214743, 3032541.
- ATP + fructose-6-phosphate -> ADP + fructose-1,6-bisphosphate + H+ in the cytosol. MAR04379 (EC 2.7.1.11), encoded by PFKP or PFKL or PFKM. PMID 12049998, 5667967. Closed in the default model.
- fructose-6-phosphate + UTP -> fructose-1,6-bisphosphate + H+ + UDP in the cytosol. MAR04301 (EC 2.7.1.11), encoded by PFKP or PFKL or PFKM or CFAP410. PMID 11945275, 4276999. Closed in the default model.
- fructose-6-phosphate <-> glucose-6-phosphate in the cytosol. MAR04381 (EC 5.3.1.9), encoded by GPI. PMID 2272676, 2843500.
- beta-D-glucose-6-phosphate <-> glucose-6-phosphate in the cytosol. MAR07748 (EC 5.3.1.9), encoded by GPI.
- beta-D-glucose-6-phosphate <-> fructose-6-phosphate in the cytosol. MAR07749 (EC 5.3.1.9), encoded by GPI.
- DHAP <-> GAP in the cytosol. MAR04391 (EC 5.3.1.1), encoded by TPI1. PMID 1168838, 15262334, 15522269, 1959537, 2339591.
- glucose-1-phosphate -> glucose-6-phosphate in the cytosol. MAR04396 (EC 5.4.2.2, 5.4.2.5, 5.4.2.6, 5.2.2.2), encoded by PGM1 or PGM5 or PGM2. PMID 600270. Closed in the default model.
- glucose-6-phosphate + H2O -> glucose + Pi in the endoplasmic reticulum. MAR04521 (EC 3.1.3.9), encoded by G6PC1 or G6PC3 or G6PC2. PMID 12101013, 12485600, 1662952, 6291517, 6321405, 6935637. Closed in the default model.
- H+ + lipoamide + pyruvate -> CO2 + S-acetyldihydrolipoamide in the mitochondria. MAR06410 (EC 1.2.4.1), encoded by (PDHA1 and PDHB) or (PDHA2 and PDHB). PMID 18032470, 2323578, 2748588.
- CoA + S-acetyldihydrolipoamide -> acetyl-CoA + dihydrolipoamide in the mitochondria. MAR06412 (EC 2.3.1.12), encoded by (DLD and PDHA1 and DLAT and PDHB) or (DLD and DLAT and PDHA2 and PDHB). PMID 12108679, 14741190.
- beta-D-glucose <-> glucose in the cytosol. MAR07745 (EC 5.1.3.3), encoded by GALM.
- ATP + glucose -> ADP + glucose-6-phosphate + H+ in the cytosol. MAR04394 (EC 2.7.1.1, 2.7.1.2, 2.7.1.147), encoded by GCK or HKDC1 or HK1 or ADPGK or HK2 or HK3. PMID 16906315, 7061426, 7150652, 8717435. Closed in the default model.
- ATP + beta-D-glucose -> ADP + beta-D-glucose-6-phosphate + H+ in the cytosol. MAR07746 (EC 2.7.1.1, 2.7.1.2), encoded by GCK or HKDC1 or HK1 or HK2 or HK3. Closed in the default model.
- ADP + beta-D-glucose -> AMP + beta-D-glucose-6-phosphate + H+ in the cytosol. MAR07747 (EC 2.7.1.147), encoded by ADPGK.
- ethanol + H2O2 -> acetaldehyde + 2 H2O in the peroxisome. MAR08360 (EC 1.11.1.6), encoded by CAT.
- ethanol + H+ + NADPH + O2 -> acetaldehyde + 2 H2O + NADP+ in the cytosol. MAR08757, encoded by CYP2E1. Closed in the default model.
- FAD [mitochondria] + sn-glycerol-3-phosphate [cytosol] -> DHAP [cytosol] + FADH2 [mitochondria]. Glycerol-3-Phosphate Dehydrogenase (FAD), Mitochondrial (EC 1.1.99.5), encoded by GPD2. PMID 11385633, 8549872. Closed in the default model.
- DHAP + erythrose-4-phosphate -> sedoheptulose-1,7-bisphosphate in the cytosol. MAR04355 (EC 4.1.2.13), encoded by ALDOC or ALDOB or ALDOA or LOC112694756. PMID 10214945, 2198022, 4052378, 4084320, 6952783.

Genes: ADHFE1, ADH6, PTGR3, ADH1A, ADH7, ADH1B, ADH5, ADH4, ADH1C, AKR1A1, ACSS2, ACSS3, ACSS1, DLD, PDHX, PDHA1, PDHA2, DLAT, PDHB, LDHB, LDHA, UEVLD, LDHC, LDHAL6A, LDHAL6B, ALDH3B1, ALDH3A1, ALDH3B2, ALDH1A3, ALDH3A2, ALDH2, ALDH1B1, ALDH9A1, ALDH7A1, PFKP, PFKL, PFKM, CFAP410, ALDOC, ALDOB, ALDOA, LOC112694756, PKM, TMEM54, PKLR, HCN3, ENO1, ENO3, ENO2, PGAM2, PGAM1, BPGM, PGAM4, CRISP3, PGK1, MIA3, PGK2, ACYP1, ACYP2, GAPDHS, GAPDH, FBP2, FBP1, GPI, TPI1, GCK, HKDC1, HK1, ADPGK, HK2, HK3, PGM1, PGM5, PGM2, G6PC1, G6PC3, G6PC2, GALM, CAT, CYP2E1, GPD2